# Cardiolipin Biosynthesis CL(i-15:0/i-20:0/22:0/25:0) (PW557211)

Organism: Mus musculus
Category: Metabolic
Propagated by homology from PW502399

## Summary
Cardiolipin (CL) is an important component of the inner mitochondrial membrane where it constitutes about 20% of the total lipid composition. It is essential for the optimal function of numerous enzymes that are involved in mitochondrial energy metabolism (Wikipedia). Cardiolipin biosynthesis occurs mainly in the mitochondria, but there also exists an alternative synthesis route for CDP-diacylglycerol that takes place in the endoplasmic reticulum. This second route may supplement this pathway. All membrane-localized enzymes are coloured dark green in the image. First, dihydroxyacetone phosphate (or glycerone phosphate) from glycolysis is used by the cytosolic enzyme glycerol-3-phosphate dehydrogenase [NAD(+)] to synthesize sn-glycerol 3-phosphate. Second, the mitochondrial outer membrane enzyme glycerol-3-phosphate acyltransferase esterifies an acyl-group to the sn-1 position of sn-glycerol 3-phosphate to form 1-acyl-sn-glycerol 3-phosphate (lysophosphatidic acid or LPA). Third, the enzyme 1-acyl-sn-glycerol-3-phosphate acyltransferase converts LPA into phosphatidic acid (PA or 1,2-diacyl-sn-glycerol 3-phosphate) by esterifying an acyl-group to the sn-2 position of the glycerol backbone. PA is then transferred to the inner mitochondrial membrane to continue cardiolipin synthesis. Fourth, magnesium-dependent phosphatidate cytidylyltransferase catalyzes the conversion of PA into CDP-diacylglycerol. Fifth, CDP-diacylglycerol--glycerol-3-phosphate 3-phosphatidyltransferase synthesizes phosphatidylglycerophosphate (PGP). Sixth, phosphatidylglycerophosphatase and protein-tyrosine phosphatase dephosphorylates PGP to form phosphatidylglycerol (PG). Last, cardiolipin synthase catalyzes the synthesis of cardiolipin by transferring a phosphatidyl group from a second CDP-diacylglycerol to PG. It requires a divalent metal cation cofactor.

## Reactions among these elements
1. Dihydroxyacetone phosphate + NADH => Glycerol 3-phosphate + NAD; enzyme: Glycerol-3-phosphate dehydrogenase [NAD(+)], cytoplasmic (Gpd1)
2. Isopentadecanoyl-CoA + Glycerol 3-phosphate => Coenzyme A + LysoPA(i-15:0/0:0); enzyme: Glycerol-3-phosphate acyltransferase

## Proteins
Glycerol-3-phosphate dehydrogenase [NAD(+)], cytoplasmic (Gpd1, P13707); Glycerol-3-phosphate dehydrogenase [NAD(+)], cytoplasmic (Gpd1, Q5DTS5); 1-Acyl-sn-glycerol-3-phosphate acyltransferase epsilon (Agpat5, Q9D1E8); 1-acyl-sn-glycerol-3-phosphate acyltransferase epsilon (Agpat5, Q8CGN6); Phosphatidate cytidylyltransferase 2 (Cds2, Q99L43); Phosphatidate cytidylyltransferase 2 (Cds2, Q6NSU1); CDP-diacylglycerol--glycerol-3-phosphate 3-phosphatidyltransferase, mitochondrial (Pgs1, Q8BHF7); CDP-diacylglycerol--glycerol-3-phosphate 3-phosphatidyltransferase, mitochondrial (Pgs1, Q8R4R7); Phosphatidylglycerophosphatase and protein-tyrosine phosphatase 1 (Ptpmt1, Q66GT5); Phosphatidylglycerophosphatase and protein-tyrosine phosphatase 1 (Ptpmt1, Q9D622); Glycerol-3-phosphate acyltransferase; Cardiolipin synthase

## Genes in the diagram
Gpam, Crls1

## Metabolites
CDP-DG(22:0/25:0); CDP-DG(i-15:0/i-20:0); Coenzyme A; Cytidine monophosphate; Cytidine triphosphate; Dihydroxyacetone phosphate; Glycerol 3-phosphate; Hydrogen Ion; Isoeicosanoyl-CoA; Isopentadecanoyl-CoA; LysoPA(i-15:0/0:0); NAD; NADH; PG(16:0/16:0); Phosphate; Pyrophosphate; Water